GCF_900176115_Pa (hariszaf/metabolic_toy_model): Folate Metabolism
Organism: an organism or community that the file does not name
13 reactions and 10 genes.
The model file names no subsystems; reactions are grouped by the subsystem or pathway that their identifiers have in BiGG, VMH, KEGG or MetaCyc, so a group may be only a fragment of its pathway.

1. Folate reductase (FOLR2), EC 1.5.1.3
   Folate + NADPH + H+ => 7,8-Dihydrofolate + NADP+  (cytosol)
   Genes: NZ_FWWR01000009_1_179

2. Formimidoyltransferase cyclodeaminase reversible (FTCD), EC 4.3.1.4
   5-Formiminotetrahydrofolate + 2 H+ => 5,10-Methenyltetrahydrofolate + Ammonium  (cytosol)
   Genes: NZ_FWWR01000011_1_12 or NZ_FWWR01000011_1_9

3. Methenyltetrahydrofolate cyclohydrolase (MTHFC), EC 1.5.1.15, 3.5.4.9
   H2O + 5,10-Methenyltetrahydrofolate <=> 10-Formyltetrahydrofolate + H+  (cytosol)
   Genes: NZ_FWWR01000009_1_269 or NZ_FWWR01000011_1_11 or NZ_FWWR01000011_1_12

4. Methylenetetrahydrofolate dehydrogenase (NADP) (MTHFD), EC 1.5.1.5
   5,10-Methylenetetrahydrofolate + NADP+ <=> 5,10-Methenyltetrahydrofolate + NADPH  (cytosol)
   Genes: NZ_FWWR01000009_1_269

5. Tetrahydrofolate aminomethyltransferase (THFAT), EC 2.1.2.10
   H2O + 5,10-Methenyltetrahydrofolate => 5-Formyltetrahydrofolate + H+  (cytosol)

6. 5 formethyltetrahydrofolate cyclo ligase (FTHFCL), EC 6.3.3.2
   5-Formyltetrahydrofolate + ATP => ADP + 5,10-Methenyltetrahydrofolate + Phosphate  (cytosol)
   Genes: NZ_FWWR01000009_1_204

7. 5-Formyltetrahydrofolate (GLUFT), EC 2.1.2.5
   5-Formyltetrahydrofolate + L-Glutamate => N-Formyl-L-glutamate + 5,6,7,8-Tetrahydrofolate  (cytosol)
   Genes: NZ_FWWR01000011_1_10

8. Formate-tetrahydrofolate ligase (FTHFLi), EC 6.3.4.3
   ATP + Formate + 5,6,7,8-Tetrahydrofolate => 10-Formyltetrahydrofolate + ADP + Phosphate  (cytosol)
   Genes: NZ_FWWR01000011_1_11

9. Glycolaldehyde dehydrogenase (GCALDD), EC 1.2.1.21
   Glycolaldehyde + H2O + NAD+ => Glycolate + 2 H+ + NADH  (cytosol)
   Genes: NZ_FWWR01000014_1_35

10. 2-amino-4-hydroxy-6-hydroxymethyldihydropteridine diphosphokinase (HPPK)
   2 Amino 4 hydroxy 6 hydroxymethyl 7 8 dihydropteridine + ATP => 2 Amino 4 hydroxy 6 hydroxymethyl 7 8 dihydropteridine diphosphate + AMP + H+  (cytosol)
   Genes: NZ_FWWR01000009_1_291

11. Dihydropteroate synthase (FOLD3), EC 2.5.1.15
   2 Amino 4 hydroxy 6 hydroxymethyl 7 8 dihydropteridine diphosphate + 4-Aminobenzoate => Dihydropteroate + Diphosphate  (cytosol)
   Genes: NZ_FWWR01000009_1_1310

12. Methylenetetrahydrofolate dehydrogenase  NAD (MTHFD2i), EC 1.5.1.15
   5,10-Methylenetetrahydrofolate + NAD+ => 5,10-Methenyltetrahydrofolate + NADH  (cytosol)
   Genes: NZ_FWWR01000009_1_269

13. Unk 49 (unkFol)
   2-Amino-4-hydroxy-6-(erythro-1,2,3-trihydroxypropyl)dihydropteridine triphosphate + 2 H2O => Dihydroneopterin + H+ + Phosphate + Diphosphate  (cytosol)